# Streptomycin biosynthesis - Candidatus Arthromitus sp. SFB-mouse-Japan
KEGG pathway asf00521
Organism: Candidatus Arthromitus sp. SFB-mouse-Japan (Prokaryotes > Bacteria > Clostridia > Neoarthromitus)
Genes are placed on KEGG's reference pathway by orthology. The organism may not use every step.
Class: Metabolism > Biosynthesis of other secondary metabolites

Reactions:
dTDP-glucose => dTDP-4-oxo-6-deoxy-D-glucose. dTDP-glucose <=> dTDP-4-oxo-6-deoxy-D-glucose + H2O (R06513, EC 4.2.1.46). Catalysed by dTDP-glucose 4,6-dehydratase: SFBM_1246.
D-Glucose 1-phosphate <=> D-Glucose 6-phosphate (R08639, EC 5.4.2.2). Catalysed by phosphoglucomutase: SFBM_0925.
D-Glucose => D-Glucose 6-phosphate. ATP + D-Glucose <=> ADP + D-Glucose 6-phosphate (R00299, EC 2.7.1.2). Catalysed by glucokinase: SFBM_0287, SFBM_0785.
